One subsystem of A549_ATCC_Zielinski_2017_core (PhysiCelldFBA/dfba_sbml_models), a genome-scale metabolic model of Homo sapiens: 8 reactions and 6 genes.
The model file names no subsystems; reactions are grouped by the subsystem or pathway that their identifiers have in BiGG, VMH, KEGG or MetaCyc, so a group may be only a fragment of its pathway.

1. arginase (m), EC 3.5.3.1
   L-Arginine + H2O -> Ornithine + Urea  (mitochondrion)
   Genes: ARG2

2. ornithine carbamoyltransferase, irreversible, EC 2.1.3.3
   Carbamoyl phosphate + Ornithine -> L-Citrulline + H+ + Phosphate  (mitochondrion)
   Genes: OTC

3. ornithine transaminase reversible (m), EC 2.6.1.13
   2-Oxoglutarate + Ornithine <-> L-Glutamate + L-Glutamate 5-semialdehyde  (mitochondrion)
   Genes: OAT

4. glutamate 5-kinase (m), EC 2.7.2.11
   ATP + L-Glutamate -> ADP + L-Glutamate 5-phosphate  (mitochondrion)
   Genes: ALDH18A1

5. glutamate-5-semialdehyde dehydrogenase (m), EC 1.2.1.41
   L-Glutamate 5-phosphate + H+ + NADPH -> L-Glutamate 5-semialdehyde + NADP+ + Phosphate  (mitochondrion)
   Genes: ALDH18A1

6. Urea transport via diffusion
   Urea [cytosol] <-> Urea [mitochondrion]
   Genes: AQP9

7. glycine amidinotransferase (c), EC 2.1.4.1
   L-Arginine + Glycine <-> Guanidinoacetate + Ornithine  (cytosol)
   Genes: GATM

8. HCO3 equilibration reaction, EC 4.2.1.1
   CO2 + H2O <-> H+ + Bicarbonate  (mitochondrion)

Subsystem: Urea cycle/amino group metabolism